Phosphatidylcholine Biosynthesis PC(14:0/18:0) (SMP0086736, PW087755)

Organism: Rattus norvegicus
Category: Metabolite Pathway / Metabolic

Summary
Phosphatidylcholines (PC) are a class of phospholipids that incorporate a phosphocholine headgroup into a diacylglycerol backbone. They are the most abundant phospholipid in eukaryotic cell membranes and has both structural and signalling roles. In eukaryotes, there exist two phosphatidylcholine biosynthesis pathways: the Kennedy pathway and the methylation pathway. The Kennedy pathway begins with the direct phosphorylation of free choline into phosphocholine followed by conversion into CDP-choline and subsequently phosphatidylcholine. It is the major synthesis route in animals. The methylation pathway involves the 3 successive methylations of phosphatidylethanolamine to form phosphatidylcholine. The first reaction of the Kennedy pathway involves the cytosol-localized enzyme choline/ethanolamine kinase catalyzing the conversion of choline into phosphocholine. Second, choline-phosphate cytidylyltransferase, localized to the endoplasmic reticulum membrane, catalyzes the conversion of phosphocholine to CDP-choline. Last, choline/ethanolaminephosphotransferase catalyzes phosphatidylcholine biosynthesis from CDP-choline. It requires either magnesium or manganese ions as cofactors. A parallel Kennedy pathway forms phosphatidylethanolamine from ethanolamine - the only difference being a different enzyme, ethanolamine-phosphate cytidylyltransferase, catalyzing the second step. Phosphatidylethanolamine is also synthesized from phosphatidylserine in the mitochondrial membrane by phosphatidylserine decarboxylase. Phosphatidylethanolamine funnels into the methylation pathway in which phosphatidylethanolamine N-methyltransferase (PEMT) then catalyzes three sequential N-methylation steps to convert phosphatidylethanolamine to phosphatidylcholine. PEMT uses S-adenosyl-L-methionine as a methyl donor.

Reactions
1. PS(14:0/18:0) => PE(14:0/18:0) + Carbon dioxide; catalyst: Phosphatidylserine decarboxylase proenzyme, mitochondrial (Pisd)
2. Transport: PE(14:0/18:0) [Endoplasmic Reticulum Membrane] => PE(14:0/18:0) [Mitochondrial membrane]
3. Transport: PE(14:0/18:0) [Mitochondrial Inner Membrane] => PE(14:0/18:0) [Mitochondrial membrane]
4. PE(14:0/18:0) + S-Adenosylmethionine => S-Adenosylhomocysteine + PE-NMe(14:0/18:0); catalyst: Phosphatidylethanolamine N-methyltransferase (Pemt)
5. PE-NMe(14:0/18:0) + S-Adenosylmethionine => S-Adenosylhomocysteine + PE-NMe2(14:0/18:0); catalyst: Phosphatidylethanolamine N-methyltransferase (Pemt); EC 2.1.1.71
6. S-Adenosylmethionine + PE-NMe2(14:0/18:0) => S-Adenosylhomocysteine + PC(14:0/18:0); catalyst: Phosphatidylethanolamine N-methyltransferase (Pemt); EC 2.1.1.71
7. Transport: PC(14:0/18:0) [Endoplasmic Reticulum Membrane] => PC(14:0/18:0) [Mitochondrial membrane]
8. Ethanolamine + Adenosine triphosphate => Adenosine diphosphate + Hydrogen Ion + O-Phosphoethanolamine; catalyst: Choline/ethanolamine kinase (Chka); EC 2.7.1.82
9. Cytidine triphosphate + O-Phosphoethanolamine => CDP-Ethanolamine + Pyrophosphate; catalyst: Ethanolamine-phosphate cytidylyltransferase (Pcyt2); EC 2.7.7.14
10. CDP-Ethanolamine + DG(14:0/18:0/0:0) => Cytidine monophosphate + PE(14:0/18:0); catalyst: Cholinephosphotransferase 1 (Chpt1)
11. Choline + Adenosine triphosphate => Adenosine diphosphate + Phosphorylcholine; catalyst: Choline/ethanolamine kinase (Chka)
12. Cytidine triphosphate + Phosphorylcholine => CDP-Choline + Pyrophosphate; catalyst: Choline-phosphate cytidylyltransferase (Pcyt1a); EC 2.7.7.15
13. DG(14:0/18:0/0:0) + CDP-Choline => Cytidine monophosphate + Hydrogen Ion + PC(14:0/18:0); catalyst: Cholinephosphotransferase 1 (Chpt1)

Proteins
Phosphatidylethanolamine N-methyltransferase (Pemt, Q08388); Phosphatidylserine decarboxylase proenzyme, mitochondrial (Pisd, D3ZAW2); Choline-phosphate cytidylyltransferase A (Pcyt1a, P19836); Ethanolamine-phosphate cytidylyltransferase (Pcyt2, O88637); Choline kinase alpha (Chka, Q01134); Cholinephosphotransferase 1 (Chpt1, Q66H21)

Metabolites
Adenosine diphosphate; Adenosine triphosphate; CDP-Choline; CDP-Ethanolamine; Carbon dioxide; Choline; Cytidine monophosphate; Cytidine triphosphate; DG(14:0/18:0/0:0); Ethanolamine; Hydrogen Ion; O-Phosphoethanolamine; PC(14:0/18:0); PE(14:0/18:0); PE-NMe(14:0/18:0); PE-NMe2(14:0/18:0); PS(14:0/18:0); Phosphorylcholine; Pyrophosphate; S-Adenosylhomocysteine; S-Adenosylmethionine

References
PMID 10493918, PMID 15489334, PMID 22673903, PMID 2166941, PMID 8381041